One subsystem of AGORA2 Bdellovibrio bacteriovorus W, a genome-scale metabolic model of Bdellovibrio bacteriovorus W, version 2.01: 4 reactions and 2 genes.

reaction | equation | compartment | EC | gene rule | PMID
Aminobutyraldehyde Dehydrogenase | 4-Aminobutanal + H2O + NAD+ -> 4-Aminobutanoate + 2 H+ + NADH | cytosol | 1.2.1.-, 1.2.1.19, 1.2.1.3 | BDW_RS06525 | -
4-Aminobutyraldehyde:nad[c]+ oxidoreductase | 4-Aminobutanal + H2O + NADP+ <-> 4-Aminobutanoate + 2 H+ + NADPH | cytosol | 1.2.1.3 | BDW_RS06525 | -
Aspartate 1-Decarboxylase | L-aspartate + H+ -> beta-alanine + CO2 | cytosol | 4.1.1.11, 4.1.1.15 | BDW_RS12920 | -
Beta-Aminopropion Aldehyde:NAD+ Oxidoreductase | beta-Aminopropion aldehyde + H2O + NAD+ -> beta-alanine + 2 H+ + NADH | cytosol | - | BDW_RS06525 | -

Genes: BDW_RS06525, BDW_RS12920

Subsystem: Beta-alanine metabolism